One subsystem of NT5068 (franciscozorrilla/melanie_screen_GEMs), a genome-scale metabolic model of an organism or community that the file does not name: 55 reactions and 41 genes.
The model file names no subsystems; reactions are grouped by the subsystem or pathway that their identifiers have in BiGG, VMH, KEGG or MetaCyc, so a group may be only a fragment of its pathway.

- Calcium [cytosol] + H+ [periplasm] → H+ [cytosol] + Calcium [periplasm]. Calcium (Ca+2) transport out via proton antiport (periplasm), no gene assigned.
- Calcium [cytosol] + Sodium [periplasm] ⇌ Sodium [cytosol] + Calcium [periplasm]. Calcium / sodium antiporter (1:1), no gene assigned.
- H+ [cytosol] + 2 Chloride [periplasm] → 2 Chloride [cytosol] + H+ [periplasm]. Chloride transport out via proton antiport (2:1) (periplasm), encoded by NZ_CP019962_1_494.
- 4 Cu+ + 4 H+ + O2 → 4 Cu2+ + 2 H2O in the periplasm. Cuprous Oxidase (Cu+1) (EC 1.16.3), no gene assigned.
- Cu2+ [periplasm] → Cu2+ [cytosol]. Copper transport in via permease (no H+), encoded by NZ_CP019962_1_426.
- ATP [cytosol] + Cu2+ [cytosol] + H2O [cytosol] → ADP [cytosol] + H+ [cytosol] + Phosphate [cytosol] + Cu2+ [periplasm]. Copper (Cu+2) ABC transporter (periplasm) (EC 3.6.3.4), encoded by NZ_CP019962_1_3735.
- Reduced FMN + Methanesulfonate + O2 → Formaldehyde + FMN + H+ + H2O + Sulfite in the cytosol. FMNH2-dependent monooxygenase (methanesulfonate) (EC 1.14.14.5), no gene assigned.
- Butanesulfonate + Reduced FMN + O2 → Butanal + FMN + H+ + H2O + Sulfite in the cytosol. FMNH2-dependent monooxygenase (butanesulfonate) (EC 1.14.14.5), no gene assigned.
- ATP [cytosol] + H2O [cytosol] + Fe-enterobactin [periplasm] → ADP [cytosol] + Fe-enterobactin [cytosol] + H+ [cytosol] + Phosphate [cytosol]. Fe-enterobactin transport via ABC system (periplasm) (EC 3.6.3.34), encoded by NZ_CP019962_1_1922 or NZ_CP019962_1_2283.
- 2 Fe-enterobactin + Reduced FMN → 2 Enterochelin + 2 Fe2+ + FMN + 2 H+ in the cytosol. Fe-enterobactin reduction (Fe(III)-unloading), no gene assigned.
- Fe2+ [cytosol] + H+ [periplasm] → H+ [cytosol] + Fe2+ [periplasm]. Iron (Fe+2) transport out via proton antiport (periplasm), encoded by NZ_CP019962_1_3616.
- ATP [cytosol] + H2O [cytosol] + Fe2+ [periplasm] → ADP [cytosol] + Fe2+ [cytosol] + H+ [cytosol] + Phosphate [cytosol]. Iron (II) transport via ABC system (periplasm), encoded by NZ_CP019962_1_2139 or NZ_CP019962_1_3062.
- Fe2+ [periplasm] → Fe2+ [cytosol]. Iron (+2) transport in via permease (no H+), encoded by NZ_CP019962_1_426.
- 4 Fe2+ + 4 H+ + O2 → 4 Fe3+ + 2 H2O in the periplasm. Ferroxidase (EC 1.16.3.1), no gene assigned.
- ATP [cytosol] + H2O [cytosol] + Fe3+ [periplasm] → ADP [cytosol] + Fe3+ [cytosol] + H+ [cytosol] + Phosphate [cytosol]. Iron (III) transport via ABC system (periplasm to cytoplasm) (EC 3.6.3.30), encoded by NZ_CP019962_1_3913.
- Enterochelin [periplasm] + H+ [periplasm] → H+ [cytosol] + Enterochelin [extracellular space]. Enterochelin transport (secretion periplasm), no gene assigned.
- Hg2+ [cytosol] + H+ [periplasm] → H+ [cytosol] + Hg2+ [periplasm]. Mercury (Hg+2) transport out via proton antiport (periplasm), encoded by NZ_CP019962_1_3616.
- 2 H+ [cytosol] + Magnesium [periplasm] ⇌ Magnesium [cytosol] + 2 H+ [periplasm]. Magnesium (Mg+2) transport in/out via proton antiport (periplasm), no gene assigned.
- ATP [cytosol] + H2O [cytosol] + Magnesium [periplasm] → ADP [cytosol] + H+ [cytosol] + Magnesium [cytosol] + Phosphate [cytosol]. Magnesium (Mg+2) ABC transporter (ubtake, periplasm) (EC 3.6.3.2), encoded by NZ_CP019962_1_1113 or NZ_CP019962_1_1884 or NZ_CP019962_1_2205 or NZ_CP019962_1_2207.
- ATP [cytosol] + H2O [cytosol] + Molybdate [periplasm] → ADP [cytosol] + H+ [cytosol] + Molybdate [cytosol] + Phosphate [cytosol]. Molybdate transport via ABC system (periplasm) (EC 3.6.3.29), encoded by NZ_CP019962_1_3553 or NZ_CP019962_1_3622 or NZ_CP019962_1_3712.
- Nitrous oxide [periplasm] ⇌ Nitrous oxide [cytosol]. Nitrious oxide transport (diffusion), spontaneous (no gene).
- 2 Sodium [cytosol] + 3 H+ [periplasm] → 3 H+ [cytosol] + 2 Sodium [periplasm]. Sodium proton antiporter (H:NA is 1.5) (periplasm), no gene assigned.
- Sodium [cytosol] + 2 H+ [periplasm] → 2 H+ [cytosol] + Sodium [periplasm]. Sodium proton antiporter (H:NA is 2) (periplasm), no gene assigned.
- Sodium [cytosol] + H+ [periplasm] → H+ [cytosol] + Sodium [periplasm]. Sodium transport out via proton antiport (cytoplasm to periplasm), no gene assigned.
- Ammonium [periplasm] ⇌ Ammonium [cytosol]. Ammonia reversible transport (periplasm), spontaneous (no gene).
- H+ [periplasm] + Nitrite [periplasm] ⇌ H+ [cytosol] + Nitrite [cytosol]. Nitrite transport in via proton symport, reversible (periplasm), no gene assigned.
- Nitric oxide [periplasm] ⇌ Nitric oxide [cytosol]. NO transport (diffusion), spontaneous (no gene).
- O2 [periplasm] ⇌ O2 [cytosol]. O2 transport via diffusion (periplasm), spontaneous (no gene).
- H+ [periplasm] + Phosphate [periplasm] ⇌ H+ [cytosol] + Phosphate [cytosol]. Phosphate reversible transport via symport (periplasm), no gene assigned.
- ATP [cytosol] + H2O [cytosol] + Phosphate [periplasm] → ADP [cytosol] + H+ [cytosol] + 2 Phosphate [cytosol]. Phosphate transport via ABC system (uptake, periplasm) (EC 3.6.3.27), no gene assigned.
- ATP [cytosol] + H2O [cytosol] + Salmochelin-S4-Fe-III [periplasm] → ADP [cytosol] + H+ [cytosol] + Phosphate [cytosol] + Salmochelin-S4-Fe-III [cytosol]. Salmochelin S4 Fe III transport via ABC system periplasm, encoded by NZ_CP019962_1_1922 or NZ_CP019962_1_2283 or (NZ_CP019962_1_1171 and NZ_CP019962_1_124).
- FADH2 + 2 Salmochelin-S4-Fe-III → FAD + 2 Fe2+ + 2 H+ + 2 Salmochelin-S4 in the cytosol. Salmochelin S4 Fe III reduction Fe III unloading, no gene assigned.
- Reduced FMN + 2 Salmochelin-S4-Fe-III → 2 Fe2+ + FMN + 2 H+ + 2 Salmochelin-S4 in the cytosol. Salmochelin S4 Fe III reduction Fe III unloading, no gene assigned.
- H2O + Salmochelin-S4 → Salmochelin-S2 in the periplasm. Salmochelin s4 hydrolase, no gene assigned.
- Salmochelin-S2 [periplasm] → Salmochelin-S2 [extracellular space]. Salmochelin s2 secretion, no gene assigned.
- H+ [periplasm] + Salmochelin-S4 [periplasm] → H+ [cytosol] + Salmochelin-S4 [extracellular space]. Salmochelin S4 transport secretion periplasm, no gene assigned.
- ATP [cytosol] + H2O [cytosol] + Sulfate [periplasm] → ADP [cytosol] + H+ [cytosol] + Phosphate [cytosol] + Sulfate [cytosol]. Sulfate transport via ABC system (periplasm) (EC 3.6.3.25), encoded by NZ_CP019962_1_3553 or NZ_CP019962_1_3622 or NZ_CP019962_1_4043 or (NZ_CP019962_1_3621 and NZ_CP019962_1_4044).
- ATP [cytosol] + H2O [cytosol] + Thiosulfate [periplasm] → ADP [cytosol] + H+ [cytosol] + Phosphate [cytosol] + Thiosulfate [cytosol]. Thiosulfate transport via ABC system (periplasm) (EC 3.6.3.25), encoded by NZ_CP019962_1_3553 or (NZ_CP019962_1_3621 and NZ_CP019962_1_4044).
- Cadmium [cytosol] + H+ [periplasm] → H+ [cytosol] + Cadmium [periplasm]. Cadmium (Cd+2) transport out via proton antiport (periplasm), encoded by NZ_CP019962_1_3616.
- Cadmium [periplasm] → Cadmium [cytosol]. Cadmium (+2) transport in via permease (no H+), encoded by NZ_CP019962_1_426.
- ATP [cytosol] + H2O [cytosol] + Co2+ [periplasm] → ADP [cytosol] + Co2+ [cytosol] + H+ [cytosol] + Phosphate [cytosol]. Cobalt II transport via ABC system periplasm I, encoded by NZ_CP019962_1_247 or (NZ_CP019962_1_1302 and NZ_CP019962_1_1406).
- Co2+ [cytosol] + H+ [periplasm] → H+ [cytosol] + Co2+ [periplasm]. Cobalt (Co+2) transport out via proton antiport (periplasm), encoded by NZ_CP019962_1_3616.
- Co2+ [periplasm] → Co2+ [cytosol]. Cobalt transport in via permease (no H+), encoded by NZ_CP019962_1_426.
- ATP [cytosol] + H2O [cytosol] + Potassium [periplasm] → ADP [cytosol] + H+ [cytosol] + Potassium [cytosol] + Phosphate [cytosol]. Potassium ABC transporter (periplasm) (EC 3.6.3.12), encoded by (NZ_CP019962_1_2947 and NZ_CP019962_1_2948) or (NZ_CP019962_1_2947 and NZ_CP019962_1_2948 and NZ_CP019962_1_2949).
- Potassium [cytosol] + H+ [periplasm] → H+ [cytosol] + Potassium [periplasm]. Potassium transport out via proton antiport (periplasm), no gene assigned.
- H+ [periplasm] + Potassium [periplasm] → H+ [cytosol] + Potassium [cytosol]. Potassium transport in via proton symport (periplasm), encoded by NZ_CP019962_1_1376 or NZ_CP019962_1_3928.
- Mn2+ [cytosol] + H+ [periplasm] → H+ [cytosol] + Mn2+ [periplasm]. Manganese (Mn+2) transport out via proton antiport (periplasm), encoded by NZ_CP019962_1_3616.
- Mn2+ [periplasm] → Mn2+ [cytosol]. Manganese transport in via permease (no H+), encoded by NZ_CP019962_1_426.
- ATP [cytosol] + H2O [cytosol] + Mn2+ [periplasm] → ADP [cytosol] + H+ [cytosol] + Mn2+ [cytosol] + Phosphate [cytosol]. Manganese Mn2 transport via ABC system periplasm (EC 3.6.3.35), encoded by NZ_CP019962_1_210 and NZ_CP019962_1_211 and NZ_CP019962_1_212.
- Nickel [cytosol] + H+ [periplasm] → H+ [cytosol] + Nickel [periplasm]. Nickle (Ni+2) transport out via proton antiport (periplasm), encoded by NZ_CP019962_1_3616.
- ATP [cytosol] + H2O [cytosol] + Nickel [periplasm] → ADP [cytosol] + H+ [cytosol] + Nickel [cytosol] + Phosphate [cytosol]. Nickel transport via ABC system (uptake, periplasm) (EC 3.6.3.24), encoded by NZ_CP019962_1_1302 or NZ_CP019962_1_1884 or NZ_CP019962_1_2207 or NZ_CP019962_1_247 or (NZ_CP019962_1_362 and NZ_CP019962_1_3865 and NZ_CP019962_1_3866) or (NZ_CP019962_1_3864 and NZ_CP019962_1_3865 and NZ_CP019962_1_3866) or (NZ_CP019962_1_3864 and NZ_CP019962_1_3865 and NZ_CP019962_1_454) or (NZ_CP019962_1_3865 and NZ_CP019962_1_3866 and NZ_CP019962_1_455) or (NZ_CP019962_1_3866 and NZ_CP019962_1_455 and NZ_CP019962_1_456) or (NZ_CP019962_1_362 and NZ_CP019962_1_3864 and NZ_CP019962_1_3865 and NZ_CP019962_1_3866).
- ATP [cytosol] + H2O [cytosol] + Zinc [cytosol] → ADP [cytosol] + H+ [cytosol] + Phosphate [cytosol] + Zinc [periplasm]. Zinc (Zn+2) ABC transporter, efflux (periplasm) (EC 3.6.3.5), encoded by NZ_CP019962_1_458.
- Zinc [periplasm] → Zinc [cytosol]. Zinc transport in via permease (no H+), encoded by NZ_CP019962_1_426.
- Zinc [cytosol] + H+ [periplasm] → H+ [cytosol] + Zinc [periplasm]. Zinc (Zn+2) transport out via proton antiport (periplasm), encoded by NZ_CP019962_1_3616.
- ATP [cytosol] + H2O [cytosol] + Zinc [periplasm] → ADP [cytosol] + H+ [cytosol] + Phosphate [cytosol] + Zinc [cytosol]. Zinc (Zn+2) transport via ABC system (periplasm) (EC 3.6.3.5), encoded by NZ_CP019962_1_247 or NZ_CP019962_1_2536 or (NZ_CP019962_1_210 and NZ_CP019962_1_211 and NZ_CP019962_1_212).

Subsystem: Inorganic Ion Transport and Metabolism